Purine and Pyrimidine Biosynthesis in an organism or community that the file does not name
Subsystem of lane122s000607_bin.1.p (franciscozorrilla/soil_auxo), a genome-scale metabolic model of an organism or community that the file does not name. It holds 21 reactions and 24 genes.
The model file names no subsystems; reactions are grouped by the subsystem or pathway that their identifiers have in BiGG, VMH, KEGG or MetaCyc, so a group may be only a fragment of its pathway.

1. Adenylosuccinate synthase, EC 6.3.4.4
   L-Aspartate + GTP + IMP → N6-(1,2-Dicarboxyethyl)-AMP + GDP + 2 H+ + Phosphate  (cytosol)

2. Adenylsuccinate lyase, EC 4.3.2.2
   N6-(1,2-Dicarboxyethyl)-AMP ⇌ AMP + Fumarate  (cytosol)
   Genes: NODE_2240_length_1440_cov_1_382979_2 or NODE_43_length_8868_cov_1_968832_1 or NODE_88_length_7413_cov_1_649264_1

3. Adenylosuccinate lyase, EC 4.3.2.2
   (S)-2-[5-Amino-1-(5-phospho-D-ribosyl)imidazole-4-carboxamido]succinate ⇌ 5-Amino-1-(5-Phospho-D-ribosyl)imidazole-4-carboxamide + Fumarate  (cytosol)
   Genes: NODE_2240_length_1440_cov_1_382979_2 or NODE_43_length_8868_cov_1_968832_1 or NODE_88_length_7413_cov_1_649264_1

4. Phosphoribosylaminoimidazolecarboxamide formyltransferase, EC 2.1.2.3
   10-Formyltetrahydrofolate + 5-Amino-1-(5-Phospho-D-ribosyl)imidazole-4-carboxamide ⇌ 5-Formamido-1-(5-phospho-D-ribosyl)imidazole-4-carboxamide + 5,6,7,8-Tetrahydrofolate  (cytosol)
   Genes: NODE_410_length_4336_cov_1_652031_4

5. IMP cyclohydrolase, EC 2.1.2.3, 3.5.4.10
   H2O + IMP ⇌ 5-Formamido-1-(5-phospho-D-ribosyl)imidazole-4-carboxamide  (cytosol)
   Genes: NODE_410_length_4336_cov_1_652031_4

6. Phosphoribosylglycinamide formyltransferase, EC 2.1.2.2
   10-Formyltetrahydrofolate + N1-(5-Phospho-D-ribosyl)glycinamide ⇌ N2-Formyl-N1-(5-phospho-D-ribosyl)glycinamide + H+ + 5,6,7,8-Tetrahydrofolate  (cytosol)
   Genes: NODE_251_length_5221_cov_2_545295_3

7. Phosphoribosylformylglycinamidine synthase, EC 6.3.5.3
   ATP + N2-Formyl-N1-(5-phospho-D-ribosyl)glycinamide + L-Glutamine + H2O → ADP + 2-(Formamido)-N1-(5-phospho-D-ribosyl)acetamidine + L-Glutamate + 2 H+ + Phosphate  (cytosol)
   Genes: NODE_2240_length_1440_cov_1_382979_1 and NODE_251_length_5221_cov_2_545295_1

8. Phosphoribosylaminoimidazole carboxylase, EC 6.3.4.18
   5-amino-1-(5-phospho-D-ribosyl)imidazole + ATP + Bicarbonate → 5-phosphoribosyl-5-carboxyaminoimidazole + ADP + H+ + Phosphate  (cytosol)
   Genes: NODE_1224_length_2337_cov_1_677434_1

9. Phosphoribosylaminoimidazole carboxylase (mutase rxn), EC 5.4.99.18
   5-amino-1-(5-phospho-D-ribosyl)imidazole-4-carboxylate ⇌ 5-phosphoribosyl-5-carboxyaminoimidazole  (cytosol)
   Genes: NODE_1224_length_2337_cov_1_677434_1 or NODE_228_length_5427_cov_2_226729_5

10. Aspartate carbamoyltransferase, EC 2.1.3.2
   L-Aspartate + Carbamoyl phosphate → N-Carbamoyl-L-aspartate + H+ + Phosphate  (cytosol)
   Genes: NODE_804_length_3061_cov_2_215818_3

11. Dihydroorotase, EC 3.5.2.3
   (S)-Dihydroorotate + H2O ⇌ N-Carbamoyl-L-aspartate + H+  (cytosol)
   Genes: NODE_2062_length_1615_cov_0_418726_1 or NODE_31_length_9676_cov_1_855714_9 or NODE_804_length_3061_cov_2_215818_4 or NODE_820_length_3015_cov_1_082029_1

12. CTP synthase (glutamine), EC 6.3.4.2
   ATP + L-Glutamine + H2O + UTP → ADP + CTP + L-Glutamate + 2 H+ + Phosphate  (cytosol)
   Genes: NODE_251_length_5221_cov_2_545295_2

13. Dihydroorotic acid (menaquinone-8)
   (S)-Dihydroorotate + Menaquinone 8 → Menaquinol 8 + Orotate  (cytosol)
   Genes: NODE_733_length_3216_cov_2_211214_4

14. Orotate phosphoribosyltransferase, EC 2.4.2.10
   Orotidine 5'-phosphate + Diphosphate ⇌ Orotate + 5-Phospho-alpha-D-ribose 1-diphosphate  (cytosol)
   Genes: NODE_488_length_4012_cov_1_517408_4

15. Glutamine phosphoribosyldiphosphate amidotransferase, EC 2.4.2.14
   L-Glutamine + H2O + 5-Phospho-alpha-D-ribose 1-diphosphate → L-Glutamate + Diphosphate + 5-Phospho-beta-D-ribosylamine  (cytosol)
   Genes: NODE_913_length_2816_cov_2_195692_3

16. Phosphoribosylglycinamide synthase, EC 6.3.4.13
   ATP + Glycine + 5-Phospho-beta-D-ribosylamine ⇌ ADP + N1-(5-Phospho-D-ribosyl)glycinamide + H+ + Phosphate  (cytosol)
   Genes: NODE_1413_length_2141_cov_1_843023_1

17. IMP dehydrogenase, EC 1.1.1.205
   H2O + IMP + Nicotinamide adenine dinucleotide → H+ + Nicotinamide adenine dinucleotide - reduced + Xanthosine 5'-phosphate  (cytosol)
   Genes: NODE_132_length_6462_cov_2_112451_2 or NODE_325_length_4739_cov_1_284213_1

18. GMP synthase, EC 6.3.5.2
   ATP + Ammonium + Xanthosine 5'-phosphate → AMP + GMP + 2 H+ + Diphosphate  (cytosol)
   Genes: NODE_1362_length_2194_cov_1_919225_2

19. GMP synthase, EC 6.3.5.2
   ATP + L-Glutamine + H2O + Xanthosine 5'-phosphate → AMP + L-Glutamate + GMP + 2 H+ + Diphosphate  (cytosol)
   Genes: NODE_1362_length_2194_cov_1_919225_2 or NODE_988_length_2680_cov_0_972724_2

20. Orotidine-5'-phosphate decarboxylase, EC 4.1.1.23
   H+ + Orotidine 5'-phosphate → CO2 + UMP  (cytosol)
   Genes: NODE_429_length_4269_cov_2_748092_4

21. Phosphoribosylaminoimidazolesuccinocarboxamide synthase, EC 6.3.2.6
   5-amino-1-(5-phospho-D-ribosyl)imidazole-4-carboxylate + L-Aspartate + ATP → (S)-2-[5-Amino-1-(5-phospho-D-ribosyl)imidazole-4-carboxamido]succinate + ADP + H+ + Phosphate  (cytosol)

Genes: NODE_2240_length_1440_cov_1_382979_2, NODE_43_length_8868_cov_1_968832_1, NODE_88_length_7413_cov_1_649264_1, NODE_410_length_4336_cov_1_652031_4, NODE_1224_length_2337_cov_1_677434_1, NODE_228_length_5427_cov_2_226729_5, NODE_804_length_3061_cov_2_215818_3, NODE_251_length_5221_cov_2_545295_2, NODE_733_length_3216_cov_2_211214_4, NODE_2062_length_1615_cov_0_418726_1, NODE_31_length_9676_cov_1_855714_9, NODE_804_length_3061_cov_2_215818_4, NODE_820_length_3015_cov_1_082029_1, NODE_251_length_5221_cov_2_545295_3, NODE_913_length_2816_cov_2_195692_3, NODE_1362_length_2194_cov_1_919225_2, NODE_988_length_2680_cov_0_972724_2, NODE_132_length_6462_cov_2_112451_2, NODE_325_length_4739_cov_1_284213_1, NODE_429_length_4269_cov_2_748092_4, NODE_488_length_4012_cov_1_517408_4, NODE_1413_length_2141_cov_1_843023_1, NODE_2240_length_1440_cov_1_382979_1, NODE_251_length_5221_cov_2_545295_1